One subsystem of AGORA2 Lactobacillus reuteri lpuph, a genome-scale metabolic model of Lactobacillus reuteri lpuph, version 2.01: 5 reactions and 12 genes.
Reactions are grouped by the subsystem they have in other AGORA2 strains.

1. S-Alkyl-L-cysteine S-oxide alkyl-sulfenate-lyase
   S-Alkyl-L-cysteine S-oxide ⇌ 2-aminoacrylic acid + Alkyl sulfenate  (cytoplasm)
   Genes: WP_019253000.1

2. thiol-containing-reductant:hydroperoxide oxidoreductase
   2 Aryl thiol + Hydroperoxide ⇌ Water + alcohol + Oxidized thiol-containing reductant (R-S-S-R)  (cytoplasm)
   Genes: WP_003665710.1 or WP_003669548.1

3. 2-mercaptoethanesulfonate,acetoacetate:NADP+ oxidoreductase
   Acetoacetate + Coenzyme M + Nicotinamide adenine dinucleotide phosphate ⇌ Carbon dioxide + Nicotinamide adenine dinucleotide phosphate - reduced + 2-(2-Oxopropylthio)ethanesulfonate  (cytoplasm)
   Genes: WP_019253282.1

4. Thioredoxin reductase (EC 1.8.1.9)
   proton + Nicotinamide adenine dinucleotide phosphate - reduced + Oxidized thioredoxin ⇌ Nicotinamide adenine dinucleotide phosphate + Reduced thioredoxin  (cytoplasm)
   Genes: ECQ_RS0103690 or ECQ_RS0103530 or WP_019253809.1
   MetaNetX MNXR84310

5. Thiosulfate thiol sulfurtransferase
   2 Reduced glutathione + thiosulfate(2-) ⇌ Oxidized glutathione + Hydrogen sulfide + Sulfite  (cytoplasm)
   Genes: WP_011953428.1 or WP_019253385.1 or ECQ_RS0110760 or ECQ_RS0101485 or WP_019254303.1
   MetaNetX MNXR84885

Subsystem: Sulfur metabolism